One subsystem of AGORA2 Bacillus cereus B5 2, a genome-scale metabolic model of Bacillus cereus B5 2, version 2.01: 23 reactions and 39 genes.

1. aspartate kinase, irreversible
   L-aspartate + ATP -> 4-Phospho-L-aspartate + ADP  (cytosol)
   Genes: 1085389.3.2185.peg or 1085389.3.4282.peg

2. aspartate-semialdehyde dehydrogenase, EC 1.2.1.11
   L-Aspartate 4-semialdehyde + NADP+ + phosphate <-> 4-Phospho-L-aspartate + H+ + NADPH  (cytosol)
   Genes: 1085389.3.4283_2.peg

3. choline dehydrogenase, EC 1.1.1.-, 1.1.1.1
   Choline + NAD+ -> betaine aldehyde + H+ + NADH  (cytosol)
   Genes: KQ3_RS09760 or WP_016089219.1 or WP_033659680.1 or KQ3_RS20685 or WP_016087690.1 or WP_048894636.1 or KQ3_RS11645

4. L-Serine hydro-lyase (adding homocysteine)
   Hydrogen sulfide + L-serine -> L-cysteine + H2O  (cytosol)
   Genes: KQ3_RS20695

5. pro-D[c]:oxygen oxidoreductase (deaminating), EC 1.4.3.3
   O2 + D-proline -> 1-pyrroline-2-carboxylate + Hydrogen peroxide + H+  (cytosol)
   Genes: KQ3_RS12550

6. glycine hydroxymethyltransferase
   L-serine + 5,6,7,8-Tetrahydrofolate -> Glycine + H2O + 5,10-Methylenetetrahydrofolate  (cytosol)
   Genes: 1085389.3.5811.peg or 1085389.3.854.peg

7. glycine-cleavage complex, EC 1.4.4.2
   Glycine + H+ + Lipoylprotein -> S-Aminomethyldihydrolipoylprotein + CO2  (cytosol)
   Genes: KQ3_RS19985 or KQ3_RS19990

8. glycine cleavage complex, EC 2.1.2.10
   S-Aminomethyldihydrolipoylprotein + 5,6,7,8-Tetrahydrofolate -> Dihydrolipolprotein + 5,10-Methylenetetrahydrofolate + Ammonium  (cytosol)
   Genes: (KQ3_RS19995 and KQ3_RS23905) or (WP_016089553.1 or KQ3_RS27930)

9. glycine-cleavage complex, EC 1.8.1.4
   Dihydrolipolprotein + NAD+ -> H+ + Lipoylprotein + NADH  (cytosol)
   Genes: (unknown gene and KQ3_RS23905) or (KQ3_RS19985 and KQ3_RS23905 and KQ3_RS19990)

10. glycine C-acetyltransferase, EC 2.3.1.29
   Acetyl-CoA + Glycine <-> L-2-amino-3-oxobutanoic acid + CoA  (cytosol)
   Genes: 1085389.3.541_4.peg

11. homoserine dehydrogenase (NADH), EC 1.1.1.3
   L-homoserine + NAD+ <-> L-Aspartate 4-semialdehyde + H+ + NADH  (cytosol)
   Genes: 1085389.3.2352.peg or 1085389.3.2990.peg or 1085389.3.5902.peg

12. homoserine dehydrogenase (NADPH), EC 1.1.1.3
   L-homoserine + NADP+ <-> L-Aspartate 4-semialdehyde + H+ + NADPH  (cytosol)
   Genes: 1085389.3.2352.peg or 1085389.3.2990.peg or 1085389.3.5902.peg

13. homoserine kinase, EC 2.7.1.39
   ATP + L-homoserine -> ADP + H+ + O-phosphonato-L-homoserine(2-)  (cytosol)
   Genes: 1085389.3.2354_6.peg

14. Threonine Synthase, EC 4.2.3.1
   H2O + O-phosphonato-L-homoserine(2-) -> phosphate + L-threonine  (cytosol)
   Genes: 1085389.3.2353.peg

15. L-threonine dehydrogenase, EC 1.1.1.103
   NAD+ + L-threonine -> L-2-amino-3-oxobutanoic acid + H+ + NADH  (cytosol)
   Genes: 1085389.3.542.peg

16. L-Threonine Deaminase, EC 4.3.1.19
   L-threonine -> 2-Oxobutanoate + Ammonium  (cytosol)
   Genes: 1085389.3.2222_3.peg or 1085389.3.2832_2.peg

17. 3-Phospho-D-glycerateNAD+ 2-oxidoreductase, EC 1.1.1.95
   3-Phospho-D-glycerate + NAD+ <-> 3-phosphonatooxypyruvate(3-) + H+ + NADH  (cytosol)
   Genes: 1085389.3.3630.peg

18. Phosphoserine Transaminase, EC 2.6.1.52
   3-phosphonatooxypyruvate(3-) + L-glutamate -> 2-Oxoglutarate + O-Phospho-L-serine  (cytosol)
   Genes: 1085389.3.3631_2.peg or 1085389.3.3632_2.peg

19. sarcosine oxidase, EC 1.5.3.1
   H2O + O2 + Sarcosine -> formaldehyde + Glycine + Hydrogen peroxide  (cytosol)
   Genes: (KQ3_RS12570 or KQ3_RS12565) and unknown gene

20. d_Serine deaminase, EC 4.3.1.18
   D-serine -> Ammonium + Pyruvate  (cytosol)
   Genes: KQ3_RS07385 or WP_016088454.1

21. serine-pyruvate aminotransferase, EC 2.6.1.51
   Pyruvate + L-serine <-> L-alanine + 3-hydroxypyruvate  (cytosol)
   Genes: WP_016136689.1 and unknown gene

22. glycerate dehydrogenase, EC 1.1.1.29
   H+ + 3-hydroxypyruvate + NADH <-> D-glycerate + NAD+  (cytosol)
   Genes: (KQ3_RS05875 or KQ3_RS23460) or (KQ3_RS23460 or KQ3_RS05875) or (KQ3_RS23460 or KQ3_RS05875)

23. Glycerate dehydrogenase (NADP), EC 1.1.1.79, 1.1.1.81
   H+ + 3-hydroxypyruvate + NADPH <-> D-glycerate + NADP+  (cytosol)
   Genes: (KQ3_RS23460 or KQ3_RS05875) or (KQ3_RS05875 or KQ3_RS23460)

Subsystem: Glycine, serine, alanine, and threonine metabolism